iML1515_TRBA (SchubertP/DeleteriousGenes): Transport, Outer Membrane Porin (part 13 of 16)
Organism: Escherichia coli str. K-12 substr. MG1655
2073 reactions and 6 genes.
The model file names no subsystems; reactions are grouped by the subsystem or pathway that their identifiers have in BiGG, VMH, KEGG or MetaCyc, so a group may be only a fragment of its pathway.

reaction | equation | compartment | EC | gene rule | PMID
G3PCtex_iso4_REV: Glycero-3-phosphocholine transport via diffusion (extracellular to periplasm) (rev) (iso4) | Sn-Glycero-3-phosphocholine [periplasm] → Sn-Glycero-3-phosphocholine [extracellular space] + flux reverse coupling for R_G3PCtex [cytosol] + rev efficiency G3PCtex_iso4_enzyme [cytosol] | several | - | ompC [b2215] | -
UMPtex_iso1: UMP transport via diffusion (extracellular to periplasm) (iso1) | UMP [extracellular space] → UMP [periplasm] + flux forward coupling for R_UMPtex [cytosol] + fwd efficiency UMPtex_iso1_enzyme [cytosol] | several | - | phoE [b0241] | -
UMPtex_iso1_REV: UMP transport via diffusion (extracellular to periplasm) (rev) (iso1) | UMP [periplasm] → UMP [extracellular space] + flux reverse coupling for R_UMPtex [cytosol] + rev efficiency UMPtex_iso1_enzyme [cytosol] | several | - | phoE [b0241] | -
UMPtex_iso2: UMP transport via diffusion (extracellular to periplasm) (iso2) | UMP [extracellular space] → UMP [periplasm] + flux forward coupling for R_UMPtex [cytosol] + fwd efficiency UMPtex_iso2_enzyme [cytosol] | several | - | ompF [b0929] | -
UMPtex_iso2_REV: UMP transport via diffusion (extracellular to periplasm) (rev) (iso2) | UMP [periplasm] → UMP [extracellular space] + flux reverse coupling for R_UMPtex [cytosol] + rev efficiency UMPtex_iso2_enzyme [cytosol] | several | - | ompF [b0929] | -
UMPtex_iso3: UMP transport via diffusion (extracellular to periplasm) (iso3) | UMP [extracellular space] → UMP [periplasm] + flux forward coupling for R_UMPtex [cytosol] + fwd efficiency UMPtex_iso3_enzyme [cytosol] | several | - | ompN [b1377] | -
UMPtex_iso3_REV: UMP transport via diffusion (extracellular to periplasm) (rev) (iso3) | UMP [periplasm] → UMP [extracellular space] + flux reverse coupling for R_UMPtex [cytosol] + rev efficiency UMPtex_iso3_enzyme [cytosol] | several | - | ompN [b1377] | -
UMPtex_iso4: UMP transport via diffusion (extracellular to periplasm) (iso4) | UMP [extracellular space] → UMP [periplasm] + flux forward coupling for R_UMPtex [cytosol] + fwd efficiency UMPtex_iso4_enzyme [cytosol] | several | - | ompC [b2215] | -
UMPtex_iso4_REV: UMP transport via diffusion (extracellular to periplasm) (rev) (iso4) | UMP [periplasm] → UMP [extracellular space] + flux reverse coupling for R_UMPtex [cytosol] + rev efficiency UMPtex_iso4_enzyme [cytosol] | several | - | ompC [b2215] | -
G1Ptex_iso1: D-glucose 1-phosphate transport via diffusion (iso1) | D-Glucose 1-phosphate [extracellular space] → D-Glucose 1-phosphate [periplasm] + flux forward coupling for R_G1Ptex [cytosol] + fwd efficiency G1Ptex_iso1_enzyme [cytosol] | several | - | phoE [b0241] | -
G1Ptex_iso1_REV: D-glucose 1-phosphate transport via diffusion (rev) (iso1) | D-Glucose 1-phosphate [periplasm] → D-Glucose 1-phosphate [extracellular space] + flux reverse coupling for R_G1Ptex [cytosol] + rev efficiency G1Ptex_iso1_enzyme [cytosol] | several | - | phoE [b0241] | -
G1Ptex_iso2: D-glucose 1-phosphate transport via diffusion (iso2) | D-Glucose 1-phosphate [extracellular space] → D-Glucose 1-phosphate [periplasm] + flux forward coupling for R_G1Ptex [cytosol] + fwd efficiency G1Ptex_iso2_enzyme [cytosol] | several | - | ompF [b0929] | -
G1Ptex_iso2_REV: D-glucose 1-phosphate transport via diffusion (rev) (iso2) | D-Glucose 1-phosphate [periplasm] → D-Glucose 1-phosphate [extracellular space] + flux reverse coupling for R_G1Ptex [cytosol] + rev efficiency G1Ptex_iso2_enzyme [cytosol] | several | - | ompF [b0929] | -
G1Ptex_iso3: D-glucose 1-phosphate transport via diffusion (iso3) | D-Glucose 1-phosphate [extracellular space] → D-Glucose 1-phosphate [periplasm] + flux forward coupling for R_G1Ptex [cytosol] + fwd efficiency G1Ptex_iso3_enzyme [cytosol] | several | - | ompN [b1377] | -
G1Ptex_iso3_REV: D-glucose 1-phosphate transport via diffusion (rev) (iso3) | D-Glucose 1-phosphate [periplasm] → D-Glucose 1-phosphate [extracellular space] + flux reverse coupling for R_G1Ptex [cytosol] + rev efficiency G1Ptex_iso3_enzyme [cytosol] | several | - | ompN [b1377] | -
G1Ptex_iso4: D-glucose 1-phosphate transport via diffusion (iso4) | D-Glucose 1-phosphate [extracellular space] → D-Glucose 1-phosphate [periplasm] + flux forward coupling for R_G1Ptex [cytosol] + fwd efficiency G1Ptex_iso4_enzyme [cytosol] | several | - | ompC [b2215] | -
G1Ptex_iso4_REV: D-glucose 1-phosphate transport via diffusion (rev) (iso4) | D-Glucose 1-phosphate [periplasm] → D-Glucose 1-phosphate [extracellular space] + flux reverse coupling for R_G1Ptex [cytosol] + rev efficiency G1Ptex_iso4_enzyme [cytosol] | several | - | ompC [b2215] | -
SKMtex_iso1: Shikimate transport via diffusion (extracellular to periplasm) (iso1) | Shikimate [extracellular space] → Shikimate [periplasm] + flux forward coupling for R_SKMtex [cytosol] + fwd efficiency SKMtex_iso1_enzyme [cytosol] | several | - | phoE [b0241] | -
SKMtex_iso1_REV: Shikimate transport via diffusion (extracellular to periplasm) (rev) (iso1) | Shikimate [periplasm] → Shikimate [extracellular space] + flux reverse coupling for R_SKMtex [cytosol] + rev efficiency SKMtex_iso1_enzyme [cytosol] | several | - | phoE [b0241] | -
SKMtex_iso2: Shikimate transport via diffusion (extracellular to periplasm) (iso2) | Shikimate [extracellular space] → Shikimate [periplasm] + flux forward coupling for R_SKMtex [cytosol] + fwd efficiency SKMtex_iso2_enzyme [cytosol] | several | - | ompF [b0929] | -
SKMtex_iso2_REV: Shikimate transport via diffusion (extracellular to periplasm) (rev) (iso2) | Shikimate [periplasm] → Shikimate [extracellular space] + flux reverse coupling for R_SKMtex [cytosol] + rev efficiency SKMtex_iso2_enzyme [cytosol] | several | - | ompF [b0929] | -
SKMtex_iso3: Shikimate transport via diffusion (extracellular to periplasm) (iso3) | Shikimate [extracellular space] → Shikimate [periplasm] + flux forward coupling for R_SKMtex [cytosol] + fwd efficiency SKMtex_iso3_enzyme [cytosol] | several | - | ompN [b1377] | -
SKMtex_iso3_REV: Shikimate transport via diffusion (extracellular to periplasm) (rev) (iso3) | Shikimate [periplasm] → Shikimate [extracellular space] + flux reverse coupling for R_SKMtex [cytosol] + rev efficiency SKMtex_iso3_enzyme [cytosol] | several | - | ompN [b1377] | -
SKMtex_iso4: Shikimate transport via diffusion (extracellular to periplasm) (iso4) | Shikimate [extracellular space] → Shikimate [periplasm] + flux forward coupling for R_SKMtex [cytosol] + fwd efficiency SKMtex_iso4_enzyme [cytosol] | several | - | ompC [b2215] | -
SKMtex_iso4_REV: Shikimate transport via diffusion (extracellular to periplasm) (rev) (iso4) | Shikimate [periplasm] → Shikimate [extracellular space] + flux reverse coupling for R_SKMtex [cytosol] + rev efficiency SKMtex_iso4_enzyme [cytosol] | several | - | ompC [b2215] | -
GAL1Ptex_iso1: D-galactose 1-phosphate transport via diffusion (extracellular to periplasm) (iso1) | Alpha-D-Galactose 1-phosphate [extracellular space] → Alpha-D-Galactose 1-phosphate [periplasm] + flux forward coupling for R_GAL1Ptex [cytosol] + fwd efficiency GAL1Ptex_iso1_enzyme [cytosol] | several | - | phoE [b0241] | -
GAL1Ptex_iso1_REV: D-galactose 1-phosphate transport via diffusion (extracellular to periplasm) (rev) (iso1) | Alpha-D-Galactose 1-phosphate [periplasm] → Alpha-D-Galactose 1-phosphate [extracellular space] + flux reverse coupling for R_GAL1Ptex [cytosol] + rev efficiency GAL1Ptex_iso1_enzyme [cytosol] | several | - | phoE [b0241] | -
GAL1Ptex_iso2: D-galactose 1-phosphate transport via diffusion (extracellular to periplasm) (iso2) | Alpha-D-Galactose 1-phosphate [extracellular space] → Alpha-D-Galactose 1-phosphate [periplasm] + flux forward coupling for R_GAL1Ptex [cytosol] + fwd efficiency GAL1Ptex_iso2_enzyme [cytosol] | several | - | ompF [b0929] | -
GAL1Ptex_iso2_REV: D-galactose 1-phosphate transport via diffusion (extracellular to periplasm) (rev) (iso2) | Alpha-D-Galactose 1-phosphate [periplasm] → Alpha-D-Galactose 1-phosphate [extracellular space] + flux reverse coupling for R_GAL1Ptex [cytosol] + rev efficiency GAL1Ptex_iso2_enzyme [cytosol] | several | - | ompF [b0929] | -
GAL1Ptex_iso3: D-galactose 1-phosphate transport via diffusion (extracellular to periplasm) (iso3) | Alpha-D-Galactose 1-phosphate [extracellular space] → Alpha-D-Galactose 1-phosphate [periplasm] + flux forward coupling for R_GAL1Ptex [cytosol] + fwd efficiency GAL1Ptex_iso3_enzyme [cytosol] | several | - | ompN [b1377] | -
GAL1Ptex_iso3_REV: D-galactose 1-phosphate transport via diffusion (extracellular to periplasm) (rev) (iso3) | Alpha-D-Galactose 1-phosphate [periplasm] → Alpha-D-Galactose 1-phosphate [extracellular space] + flux reverse coupling for R_GAL1Ptex [cytosol] + rev efficiency GAL1Ptex_iso3_enzyme [cytosol] | several | - | ompN [b1377] | -
GAL1Ptex_iso4: D-galactose 1-phosphate transport via diffusion (extracellular to periplasm) (iso4) | Alpha-D-Galactose 1-phosphate [extracellular space] → Alpha-D-Galactose 1-phosphate [periplasm] + flux forward coupling for R_GAL1Ptex [cytosol] + fwd efficiency GAL1Ptex_iso4_enzyme [cytosol] | several | - | ompC [b2215] | -
GAL1Ptex_iso4_REV: D-galactose 1-phosphate transport via diffusion (extracellular to periplasm) (rev) (iso4) | Alpha-D-Galactose 1-phosphate [periplasm] → Alpha-D-Galactose 1-phosphate [extracellular space] + flux reverse coupling for R_GAL1Ptex [cytosol] + rev efficiency GAL1Ptex_iso4_enzyme [cytosol] | several | - | ompC [b2215] | -
O2Stex_iso1: Superoxide anion transport via diffusion (extracellular to periplasm) (iso1) | Superoxide anion [extracellular space] → Superoxide anion [periplasm] + flux forward coupling for R_O2Stex [cytosol] + fwd efficiency O2Stex_iso1_enzyme [cytosol] | several | - | phoE [b0241] | -
O2Stex_iso1_REV: Superoxide anion transport via diffusion (extracellular to periplasm) (rev) (iso1) | Superoxide anion [periplasm] → Superoxide anion [extracellular space] + flux reverse coupling for R_O2Stex [cytosol] + rev efficiency O2Stex_iso1_enzyme [cytosol] | several | - | phoE [b0241] | -
O2Stex_iso2: Superoxide anion transport via diffusion (extracellular to periplasm) (iso2) | Superoxide anion [extracellular space] → Superoxide anion [periplasm] + flux forward coupling for R_O2Stex [cytosol] + fwd efficiency O2Stex_iso2_enzyme [cytosol] | several | - | ompF [b0929] | -
O2Stex_iso2_REV: Superoxide anion transport via diffusion (extracellular to periplasm) (rev) (iso2) | Superoxide anion [periplasm] → Superoxide anion [extracellular space] + flux reverse coupling for R_O2Stex [cytosol] + rev efficiency O2Stex_iso2_enzyme [cytosol] | several | - | ompF [b0929] | -
O2Stex_iso3: Superoxide anion transport via diffusion (extracellular to periplasm) (iso3) | Superoxide anion [extracellular space] → Superoxide anion [periplasm] + flux forward coupling for R_O2Stex [cytosol] + fwd efficiency O2Stex_iso3_enzyme [cytosol] | several | - | ompN [b1377] | -
O2Stex_iso3_REV: Superoxide anion transport via diffusion (extracellular to periplasm) (rev) (iso3) | Superoxide anion [periplasm] → Superoxide anion [extracellular space] + flux reverse coupling for R_O2Stex [cytosol] + rev efficiency O2Stex_iso3_enzyme [cytosol] | several | - | ompN [b1377] | -
O2Stex_iso4: Superoxide anion transport via diffusion (extracellular to periplasm) (iso4) | Superoxide anion [extracellular space] → Superoxide anion [periplasm] + flux forward coupling for R_O2Stex [cytosol] + fwd efficiency O2Stex_iso4_enzyme [cytosol] | several | - | ompC [b2215] | -
O2Stex_iso4_REV: Superoxide anion transport via diffusion (extracellular to periplasm) (rev) (iso4) | Superoxide anion [periplasm] → Superoxide anion [extracellular space] + flux reverse coupling for R_O2Stex [cytosol] + rev efficiency O2Stex_iso4_enzyme [cytosol] | several | - | ompC [b2215] | -
HOMtex_iso1: L-homoserine transport via diffusion (extracellular to periplasm) (iso1) | L-Homoserine [extracellular space] → L-Homoserine [periplasm] + flux forward coupling for R_HOMtex [cytosol] + fwd efficiency HOMtex_iso1_enzyme [cytosol] | several | - | phoE [b0241] | -
HOMtex_iso1_REV: L-homoserine transport via diffusion (extracellular to periplasm) (rev) (iso1) | L-Homoserine [periplasm] → L-Homoserine [extracellular space] + flux reverse coupling for R_HOMtex [cytosol] + rev efficiency HOMtex_iso1_enzyme [cytosol] | several | - | phoE [b0241] | -
HOMtex_iso2: L-homoserine transport via diffusion (extracellular to periplasm) (iso2) | L-Homoserine [extracellular space] → L-Homoserine [periplasm] + flux forward coupling for R_HOMtex [cytosol] + fwd efficiency HOMtex_iso2_enzyme [cytosol] | several | - | ompF [b0929] | -
HOMtex_iso2_REV: L-homoserine transport via diffusion (extracellular to periplasm) (rev) (iso2) | L-Homoserine [periplasm] → L-Homoserine [extracellular space] + flux reverse coupling for R_HOMtex [cytosol] + rev efficiency HOMtex_iso2_enzyme [cytosol] | several | - | ompF [b0929] | -
HOMtex_iso3: L-homoserine transport via diffusion (extracellular to periplasm) (iso3) | L-Homoserine [extracellular space] → L-Homoserine [periplasm] + flux forward coupling for R_HOMtex [cytosol] + fwd efficiency HOMtex_iso3_enzyme [cytosol] | several | - | ompN [b1377] | -
HOMtex_iso3_REV: L-homoserine transport via diffusion (extracellular to periplasm) (rev) (iso3) | L-Homoserine [periplasm] → L-Homoserine [extracellular space] + flux reverse coupling for R_HOMtex [cytosol] + rev efficiency HOMtex_iso3_enzyme [cytosol] | several | - | ompN [b1377] | -
HOMtex_iso4: L-homoserine transport via diffusion (extracellular to periplasm) (iso4) | L-Homoserine [extracellular space] → L-Homoserine [periplasm] + flux forward coupling for R_HOMtex [cytosol] + fwd efficiency HOMtex_iso4_enzyme [cytosol] | several | - | ompC [b2215] | -
HOMtex_iso4_REV: L-homoserine transport via diffusion (extracellular to periplasm) (rev) (iso4) | L-Homoserine [periplasm] → L-Homoserine [extracellular space] + flux reverse coupling for R_HOMtex [cytosol] + rev efficiency HOMtex_iso4_enzyme [cytosol] | several | - | ompC [b2215] | -
SO2tex_iso1: SO2 transport via diffusion (extracellular to periplasm) (iso1) | Sulfur dioxide [extracellular space] → Sulfur dioxide [periplasm] + flux forward coupling for R_SO2tex [cytosol] + fwd efficiency SO2tex_iso1_enzyme [cytosol] | several | - | phoE [b0241] | -
SO2tex_iso1_REV: SO2 transport via diffusion (extracellular to periplasm) (rev) (iso1) | Sulfur dioxide [periplasm] → Sulfur dioxide [extracellular space] + flux reverse coupling for R_SO2tex [cytosol] + rev efficiency SO2tex_iso1_enzyme [cytosol] | several | - | phoE [b0241] | -
SO2tex_iso2: SO2 transport via diffusion (extracellular to periplasm) (iso2) | Sulfur dioxide [extracellular space] → Sulfur dioxide [periplasm] + flux forward coupling for R_SO2tex [cytosol] + fwd efficiency SO2tex_iso2_enzyme [cytosol] | several | - | ompF [b0929] | -
SO2tex_iso2_REV: SO2 transport via diffusion (extracellular to periplasm) (rev) (iso2) | Sulfur dioxide [periplasm] → Sulfur dioxide [extracellular space] + flux reverse coupling for R_SO2tex [cytosol] + rev efficiency SO2tex_iso2_enzyme [cytosol] | several | - | ompF [b0929] | -
SO2tex_iso3: SO2 transport via diffusion (extracellular to periplasm) (iso3) | Sulfur dioxide [extracellular space] → Sulfur dioxide [periplasm] + flux forward coupling for R_SO2tex [cytosol] + fwd efficiency SO2tex_iso3_enzyme [cytosol] | several | - | ompN [b1377] | -
SO2tex_iso3_REV: SO2 transport via diffusion (extracellular to periplasm) (rev) (iso3) | Sulfur dioxide [periplasm] → Sulfur dioxide [extracellular space] + flux reverse coupling for R_SO2tex [cytosol] + rev efficiency SO2tex_iso3_enzyme [cytosol] | several | - | ompN [b1377] | -
SO2tex_iso4: SO2 transport via diffusion (extracellular to periplasm) (iso4) | Sulfur dioxide [extracellular space] → Sulfur dioxide [periplasm] + flux forward coupling for R_SO2tex [cytosol] + fwd efficiency SO2tex_iso4_enzyme [cytosol] | several | - | ompC [b2215] | -
SO2tex_iso4_REV: SO2 transport via diffusion (extracellular to periplasm) (rev) (iso4) | Sulfur dioxide [periplasm] → Sulfur dioxide [extracellular space] + flux reverse coupling for R_SO2tex [cytosol] + rev efficiency SO2tex_iso4_enzyme [cytosol] | several | - | ompC [b2215] | -
DAMPtex_iso1: DAMP transport via diffusion (extracellular to periplasm) (iso1) | DAMP [extracellular space] → DAMP [periplasm] + flux forward coupling for R_DAMPtex [cytosol] + fwd efficiency DAMPtex_iso1_enzyme [cytosol] | several | - | phoE [b0241] | -
DAMPtex_iso1_REV: DAMP transport via diffusion (extracellular to periplasm) (rev) (iso1) | DAMP [periplasm] → DAMP [extracellular space] + flux reverse coupling for R_DAMPtex [cytosol] + rev efficiency DAMPtex_iso1_enzyme [cytosol] | several | - | phoE [b0241] | -
DAMPtex_iso2: DAMP transport via diffusion (extracellular to periplasm) (iso2) | DAMP [extracellular space] → DAMP [periplasm] + flux forward coupling for R_DAMPtex [cytosol] + fwd efficiency DAMPtex_iso2_enzyme [cytosol] | several | - | ompF [b0929] | -
DAMPtex_iso2_REV: DAMP transport via diffusion (extracellular to periplasm) (rev) (iso2) | DAMP [periplasm] → DAMP [extracellular space] + flux reverse coupling for R_DAMPtex [cytosol] + rev efficiency DAMPtex_iso2_enzyme [cytosol] | several | - | ompF [b0929] | -
DAMPtex_iso3: DAMP transport via diffusion (extracellular to periplasm) (iso3) | DAMP [extracellular space] → DAMP [periplasm] + flux forward coupling for R_DAMPtex [cytosol] + fwd efficiency DAMPtex_iso3_enzyme [cytosol] | several | - | ompN [b1377] | -
DAMPtex_iso3_REV: DAMP transport via diffusion (extracellular to periplasm) (rev) (iso3) | DAMP [periplasm] → DAMP [extracellular space] + flux reverse coupling for R_DAMPtex [cytosol] + rev efficiency DAMPtex_iso3_enzyme [cytosol] | several | - | ompN [b1377] | -
DAMPtex_iso4: DAMP transport via diffusion (extracellular to periplasm) (iso4) | DAMP [extracellular space] → DAMP [periplasm] + flux forward coupling for R_DAMPtex [cytosol] + fwd efficiency DAMPtex_iso4_enzyme [cytosol] | several | - | ompC [b2215] | -
DAMPtex_iso4_REV: DAMP transport via diffusion (extracellular to periplasm) (rev) (iso4) | DAMP [periplasm] → DAMP [extracellular space] + flux reverse coupling for R_DAMPtex [cytosol] + rev efficiency DAMPtex_iso4_enzyme [cytosol] | several | - | ompC [b2215] | -
DCMPtex_iso1: DCMP transport via diffusion (extracellular to periplasm) (iso1) | DCMP [extracellular space] → DCMP [periplasm] + flux forward coupling for R_DCMPtex [cytosol] + fwd efficiency DCMPtex_iso1_enzyme [cytosol] | several | - | phoE [b0241] | -
DCMPtex_iso1_REV: DCMP transport via diffusion (extracellular to periplasm) (rev) (iso1) | DCMP [periplasm] → DCMP [extracellular space] + flux reverse coupling for R_DCMPtex [cytosol] + rev efficiency DCMPtex_iso1_enzyme [cytosol] | several | - | phoE [b0241] | -
DCMPtex_iso2: DCMP transport via diffusion (extracellular to periplasm) (iso2) | DCMP [extracellular space] → DCMP [periplasm] + flux forward coupling for R_DCMPtex [cytosol] + fwd efficiency DCMPtex_iso2_enzyme [cytosol] | several | - | ompF [b0929] | -
DCMPtex_iso2_REV: DCMP transport via diffusion (extracellular to periplasm) (rev) (iso2) | DCMP [periplasm] → DCMP [extracellular space] + flux reverse coupling for R_DCMPtex [cytosol] + rev efficiency DCMPtex_iso2_enzyme [cytosol] | several | - | ompF [b0929] | -
DCMPtex_iso3: DCMP transport via diffusion (extracellular to periplasm) (iso3) | DCMP [extracellular space] → DCMP [periplasm] + flux forward coupling for R_DCMPtex [cytosol] + fwd efficiency DCMPtex_iso3_enzyme [cytosol] | several | - | ompN [b1377] | -
DCMPtex_iso3_REV: DCMP transport via diffusion (extracellular to periplasm) (rev) (iso3) | DCMP [periplasm] → DCMP [extracellular space] + flux reverse coupling for R_DCMPtex [cytosol] + rev efficiency DCMPtex_iso3_enzyme [cytosol] | several | - | ompN [b1377] | -
DCMPtex_iso4: DCMP transport via diffusion (extracellular to periplasm) (iso4) | DCMP [extracellular space] → DCMP [periplasm] + flux forward coupling for R_DCMPtex [cytosol] + fwd efficiency DCMPtex_iso4_enzyme [cytosol] | several | - | ompC [b2215] | -
DCMPtex_iso4_REV: DCMP transport via diffusion (extracellular to periplasm) (rev) (iso4) | DCMP [periplasm] → DCMP [extracellular space] + flux reverse coupling for R_DCMPtex [cytosol] + rev efficiency DCMPtex_iso4_enzyme [cytosol] | several | - | ompC [b2215] | -
DGMPtex_iso1: DGMP transport via diffusion (extracellular to periplasm) (iso1) | DGMP [extracellular space] → DGMP [periplasm] + flux forward coupling for R_DGMPtex [cytosol] + fwd efficiency DGMPtex_iso1_enzyme [cytosol] | several | - | phoE [b0241] | -
DGMPtex_iso1_REV: DGMP transport via diffusion (extracellular to periplasm) (rev) (iso1) | DGMP [periplasm] → DGMP [extracellular space] + flux reverse coupling for R_DGMPtex [cytosol] + rev efficiency DGMPtex_iso1_enzyme [cytosol] | several | - | phoE [b0241] | -
DGMPtex_iso2: DGMP transport via diffusion (extracellular to periplasm) (iso2) | DGMP [extracellular space] → DGMP [periplasm] + flux forward coupling for R_DGMPtex [cytosol] + fwd efficiency DGMPtex_iso2_enzyme [cytosol] | several | - | ompF [b0929] | -
DGMPtex_iso2_REV: DGMP transport via diffusion (extracellular to periplasm) (rev) (iso2) | DGMP [periplasm] → DGMP [extracellular space] + flux reverse coupling for R_DGMPtex [cytosol] + rev efficiency DGMPtex_iso2_enzyme [cytosol] | several | - | ompF [b0929] | -
DGMPtex_iso3: DGMP transport via diffusion (extracellular to periplasm) (iso3) | DGMP [extracellular space] → DGMP [periplasm] + flux forward coupling for R_DGMPtex [cytosol] + fwd efficiency DGMPtex_iso3_enzyme [cytosol] | several | - | ompN [b1377] | -
DGMPtex_iso3_REV: DGMP transport via diffusion (extracellular to periplasm) (rev) (iso3) | DGMP [periplasm] → DGMP [extracellular space] + flux reverse coupling for R_DGMPtex [cytosol] + rev efficiency DGMPtex_iso3_enzyme [cytosol] | several | - | ompN [b1377] | -
DGMPtex_iso4: DGMP transport via diffusion (extracellular to periplasm) (iso4) | DGMP [extracellular space] → DGMP [periplasm] + flux forward coupling for R_DGMPtex [cytosol] + fwd efficiency DGMPtex_iso4_enzyme [cytosol] | several | - | ompC [b2215] | -
DGMPtex_iso4_REV: DGMP transport via diffusion (extracellular to periplasm) (rev) (iso4) | DGMP [periplasm] → DGMP [extracellular space] + flux reverse coupling for R_DGMPtex [cytosol] + rev efficiency DGMPtex_iso4_enzyme [cytosol] | several | - | ompC [b2215] | -
DTMPtex_iso1: DTMP transport via diffusion (extracellular to periplasm) (iso1) | DTMP [extracellular space] → DTMP [periplasm] + flux forward coupling for R_DTMPtex [cytosol] + fwd efficiency DTMPtex_iso1_enzyme [cytosol] | several | - | phoE [b0241] | -
DTMPtex_iso1_REV: DTMP transport via diffusion (extracellular to periplasm) (rev) (iso1) | DTMP [periplasm] → DTMP [extracellular space] + flux reverse coupling for R_DTMPtex [cytosol] + rev efficiency DTMPtex_iso1_enzyme [cytosol] | several | - | phoE [b0241] | -
DTMPtex_iso2: DTMP transport via diffusion (extracellular to periplasm) (iso2) | DTMP [extracellular space] → DTMP [periplasm] + flux forward coupling for R_DTMPtex [cytosol] + fwd efficiency DTMPtex_iso2_enzyme [cytosol] | several | - | ompF [b0929] | -
DTMPtex_iso2_REV: DTMP transport via diffusion (extracellular to periplasm) (rev) (iso2) | DTMP [periplasm] → DTMP [extracellular space] + flux reverse coupling for R_DTMPtex [cytosol] + rev efficiency DTMPtex_iso2_enzyme [cytosol] | several | - | ompF [b0929] | -
DTMPtex_iso3: DTMP transport via diffusion (extracellular to periplasm) (iso3) | DTMP [extracellular space] → DTMP [periplasm] + flux forward coupling for R_DTMPtex [cytosol] + fwd efficiency DTMPtex_iso3_enzyme [cytosol] | several | - | ompN [b1377] | -
DTMPtex_iso3_REV: DTMP transport via diffusion (extracellular to periplasm) (rev) (iso3) | DTMP [periplasm] → DTMP [extracellular space] + flux reverse coupling for R_DTMPtex [cytosol] + rev efficiency DTMPtex_iso3_enzyme [cytosol] | several | - | ompN [b1377] | -
DTMPtex_iso4: DTMP transport via diffusion (extracellular to periplasm) (iso4) | DTMP [extracellular space] → DTMP [periplasm] + flux forward coupling for R_DTMPtex [cytosol] + fwd efficiency DTMPtex_iso4_enzyme [cytosol] | several | - | ompC [b2215] | -
DTMPtex_iso4_REV: DTMP transport via diffusion (extracellular to periplasm) (rev) (iso4) | DTMP [periplasm] → DTMP [extracellular space] + flux reverse coupling for R_DTMPtex [cytosol] + rev efficiency DTMPtex_iso4_enzyme [cytosol] | several | - | ompC [b2215] | -
ACSERtex_iso1: O-Acetyl-L-serine transport via diffusion (extracellular to periplasm) (iso1) | O-Acetyl-L-serine [extracellular space] → O-Acetyl-L-serine [periplasm] + flux forward coupling for R_ACSERtex [cytosol] + fwd efficiency ACSERtex_iso1_enzyme [cytosol] | several | - | phoE [b0241] | -
ACSERtex_iso1_REV: O-Acetyl-L-serine transport via diffusion (extracellular to periplasm) (rev) (iso1) | O-Acetyl-L-serine [periplasm] → O-Acetyl-L-serine [extracellular space] + flux reverse coupling for R_ACSERtex [cytosol] + rev efficiency ACSERtex_iso1_enzyme [cytosol] | several | - | phoE [b0241] | -
ACSERtex_iso2: O-Acetyl-L-serine transport via diffusion (extracellular to periplasm) (iso2) | O-Acetyl-L-serine [extracellular space] → O-Acetyl-L-serine [periplasm] + flux forward coupling for R_ACSERtex [cytosol] + fwd efficiency ACSERtex_iso2_enzyme [cytosol] | several | - | ompF [b0929] | -
ACSERtex_iso2_REV: O-Acetyl-L-serine transport via diffusion (extracellular to periplasm) (rev) (iso2) | O-Acetyl-L-serine [periplasm] → O-Acetyl-L-serine [extracellular space] + flux reverse coupling for R_ACSERtex [cytosol] + rev efficiency ACSERtex_iso2_enzyme [cytosol] | several | - | ompF [b0929] | -
ACSERtex_iso3: O-Acetyl-L-serine transport via diffusion (extracellular to periplasm) (iso3) | O-Acetyl-L-serine [extracellular space] → O-Acetyl-L-serine [periplasm] + flux forward coupling for R_ACSERtex [cytosol] + fwd efficiency ACSERtex_iso3_enzyme [cytosol] | several | - | ompN [b1377] | -
ACSERtex_iso3_REV: O-Acetyl-L-serine transport via diffusion (extracellular to periplasm) (rev) (iso3) | O-Acetyl-L-serine [periplasm] → O-Acetyl-L-serine [extracellular space] + flux reverse coupling for R_ACSERtex [cytosol] + rev efficiency ACSERtex_iso3_enzyme [cytosol] | several | - | ompN [b1377] | -
ACSERtex_iso4: O-Acetyl-L-serine transport via diffusion (extracellular to periplasm) (iso4) | O-Acetyl-L-serine [extracellular space] → O-Acetyl-L-serine [periplasm] + flux forward coupling for R_ACSERtex [cytosol] + fwd efficiency ACSERtex_iso4_enzyme [cytosol] | several | - | ompC [b2215] | -
ACSERtex_iso4_REV: O-Acetyl-L-serine transport via diffusion (extracellular to periplasm) (rev) (iso4) | O-Acetyl-L-serine [periplasm] → O-Acetyl-L-serine [extracellular space] + flux reverse coupling for R_ACSERtex [cytosol] + rev efficiency ACSERtex_iso4_enzyme [cytosol] | several | - | ompC [b2215] | -
ALAALAtex_iso1: D-alanyl-D-alanine (DalaDala) transport via diffusion (extracellular to periplasm) (iso1) | D-Alanyl-D-alanine [extracellular space] → D-Alanyl-D-alanine [periplasm] + flux forward coupling for R_ALAALAtex [cytosol] + fwd efficiency ALAALAtex_iso1_enzyme [cytosol] | several | - | phoE [b0241] | -
ALAALAtex_iso1_REV: D-alanyl-D-alanine (DalaDala) transport via diffusion (extracellular to periplasm) (rev) (iso1) | D-Alanyl-D-alanine [periplasm] → D-Alanyl-D-alanine [extracellular space] + flux reverse coupling for R_ALAALAtex [cytosol] + rev efficiency ALAALAtex_iso1_enzyme [cytosol] | several | - | phoE [b0241] | -
ALAALAtex_iso2: D-alanyl-D-alanine (DalaDala) transport via diffusion (extracellular to periplasm) (iso2) | D-Alanyl-D-alanine [extracellular space] → D-Alanyl-D-alanine [periplasm] + flux forward coupling for R_ALAALAtex [cytosol] + fwd efficiency ALAALAtex_iso2_enzyme [cytosol] | several | - | ompF [b0929] | -
ALAALAtex_iso2_REV: D-alanyl-D-alanine (DalaDala) transport via diffusion (extracellular to periplasm) (rev) (iso2) | D-Alanyl-D-alanine [periplasm] → D-Alanyl-D-alanine [extracellular space] + flux reverse coupling for R_ALAALAtex [cytosol] + rev efficiency ALAALAtex_iso2_enzyme [cytosol] | several | - | ompF [b0929] | -
ALAALAtex_iso3: D-alanyl-D-alanine (DalaDala) transport via diffusion (extracellular to periplasm) (iso3) | D-Alanyl-D-alanine [extracellular space] → D-Alanyl-D-alanine [periplasm] + flux forward coupling for R_ALAALAtex [cytosol] + fwd efficiency ALAALAtex_iso3_enzyme [cytosol] | several | - | ompN [b1377] | -
ALAALAtex_iso3_REV: D-alanyl-D-alanine (DalaDala) transport via diffusion (extracellular to periplasm) (rev) (iso3) | D-Alanyl-D-alanine [periplasm] → D-Alanyl-D-alanine [extracellular space] + flux reverse coupling for R_ALAALAtex [cytosol] + rev efficiency ALAALAtex_iso3_enzyme [cytosol] | several | - | ompN [b1377] | -
ALAALAtex_iso4: D-alanyl-D-alanine (DalaDala) transport via diffusion (extracellular to periplasm) (iso4) | D-Alanyl-D-alanine [extracellular space] → D-Alanyl-D-alanine [periplasm] + flux forward coupling for R_ALAALAtex [cytosol] + fwd efficiency ALAALAtex_iso4_enzyme [cytosol] | several | - | ompC [b2215] | -
ALAALAtex_iso4_REV: D-alanyl-D-alanine (DalaDala) transport via diffusion (extracellular to periplasm) (rev) (iso4) | D-Alanyl-D-alanine [periplasm] → D-Alanyl-D-alanine [extracellular space] + flux reverse coupling for R_ALAALAtex [cytosol] + rev efficiency ALAALAtex_iso4_enzyme [cytosol] | several | - | ompC [b2215] | -
MALtex_iso1: Malate transport via diffusion (extracellular to periplasm) (iso1) | L-Malate [extracellular space] → L-Malate [periplasm] + flux forward coupling for R_MALtex [cytosol] + fwd efficiency MALtex_iso1_enzyme [cytosol] | several | - | phoE [b0241] | -
MALtex_iso1_REV: Malate transport via diffusion (extracellular to periplasm) (rev) (iso1) | L-Malate [periplasm] → L-Malate [extracellular space] + flux reverse coupling for R_MALtex [cytosol] + rev efficiency MALtex_iso1_enzyme [cytosol] | several | - | phoE [b0241] | -
MALtex_iso2: Malate transport via diffusion (extracellular to periplasm) (iso2) | L-Malate [extracellular space] → L-Malate [periplasm] + flux forward coupling for R_MALtex [cytosol] + fwd efficiency MALtex_iso2_enzyme [cytosol] | several | - | ompF [b0929] | -
MALtex_iso2_REV: Malate transport via diffusion (extracellular to periplasm) (rev) (iso2) | L-Malate [periplasm] → L-Malate [extracellular space] + flux reverse coupling for R_MALtex [cytosol] + rev efficiency MALtex_iso2_enzyme [cytosol] | several | - | ompF [b0929] | -
MALtex_iso3: Malate transport via diffusion (extracellular to periplasm) (iso3) | L-Malate [extracellular space] → L-Malate [periplasm] + flux forward coupling for R_MALtex [cytosol] + fwd efficiency MALtex_iso3_enzyme [cytosol] | several | - | ompN [b1377] | -
MALtex_iso3_REV: Malate transport via diffusion (extracellular to periplasm) (rev) (iso3) | L-Malate [periplasm] → L-Malate [extracellular space] + flux reverse coupling for R_MALtex [cytosol] + rev efficiency MALtex_iso3_enzyme [cytosol] | several | - | ompN [b1377] | -
MALtex_iso4: Malate transport via diffusion (extracellular to periplasm) (iso4) | L-Malate [extracellular space] → L-Malate [periplasm] + flux forward coupling for R_MALtex [cytosol] + fwd efficiency MALtex_iso4_enzyme [cytosol] | several | - | ompC [b2215] | -
MALtex_iso4_REV: Malate transport via diffusion (extracellular to periplasm) (rev) (iso4) | L-Malate [periplasm] → L-Malate [extracellular space] + flux reverse coupling for R_MALtex [cytosol] + rev efficiency MALtex_iso4_enzyme [cytosol] | several | - | ompC [b2215] | -
NO3tex_iso1: Nitrate transport via diffusion (extracellular to periplasm) (iso1) | Nitrate [extracellular space] → Nitrate [periplasm] + flux forward coupling for R_NO3tex [cytosol] + fwd efficiency NO3tex_iso1_enzyme [cytosol] | several | - | phoE [b0241] | -
NO3tex_iso1_REV: Nitrate transport via diffusion (extracellular to periplasm) (rev) (iso1) | Nitrate [periplasm] → Nitrate [extracellular space] + flux reverse coupling for R_NO3tex [cytosol] + rev efficiency NO3tex_iso1_enzyme [cytosol] | several | - | phoE [b0241] | -
NO3tex_iso2: Nitrate transport via diffusion (extracellular to periplasm) (iso2) | Nitrate [extracellular space] → Nitrate [periplasm] + flux forward coupling for R_NO3tex [cytosol] + fwd efficiency NO3tex_iso2_enzyme [cytosol] | several | - | ompF [b0929] | -
NO3tex_iso2_REV: Nitrate transport via diffusion (extracellular to periplasm) (rev) (iso2) | Nitrate [periplasm] → Nitrate [extracellular space] + flux reverse coupling for R_NO3tex [cytosol] + rev efficiency NO3tex_iso2_enzyme [cytosol] | several | - | ompF [b0929] | -
NO3tex_iso3: Nitrate transport via diffusion (extracellular to periplasm) (iso3) | Nitrate [extracellular space] → Nitrate [periplasm] + flux forward coupling for R_NO3tex [cytosol] + fwd efficiency NO3tex_iso3_enzyme [cytosol] | several | - | ompN [b1377] | -
NO3tex_iso3_REV: Nitrate transport via diffusion (extracellular to periplasm) (rev) (iso3) | Nitrate [periplasm] → Nitrate [extracellular space] + flux reverse coupling for R_NO3tex [cytosol] + rev efficiency NO3tex_iso3_enzyme [cytosol] | several | - | ompN [b1377] | -
NO3tex_iso4: Nitrate transport via diffusion (extracellular to periplasm) (iso4) | Nitrate [extracellular space] → Nitrate [periplasm] + flux forward coupling for R_NO3tex [cytosol] + fwd efficiency NO3tex_iso4_enzyme [cytosol] | several | - | ompC [b2215] | -
NO3tex_iso4_REV: Nitrate transport via diffusion (extracellular to periplasm) (rev) (iso4) | Nitrate [periplasm] → Nitrate [extracellular space] + flux reverse coupling for R_NO3tex [cytosol] + rev efficiency NO3tex_iso4_enzyme [cytosol] | several | - | ompC [b2215] | -
RIBtex_iso1: Ribose transport via diffusion (extracellular to periplasm) (iso1) | D-Ribose [extracellular space] → D-Ribose [periplasm] + flux forward coupling for R_RIBtex [cytosol] + fwd efficiency RIBtex_iso1_enzyme [cytosol] | several | - | phoE [b0241] | -
RIBtex_iso1_REV: Ribose transport via diffusion (extracellular to periplasm) (rev) (iso1) | D-Ribose [periplasm] → D-Ribose [extracellular space] + flux reverse coupling for R_RIBtex [cytosol] + rev efficiency RIBtex_iso1_enzyme [cytosol] | several | - | phoE [b0241] | -
RIBtex_iso2: Ribose transport via diffusion (extracellular to periplasm) (iso2) | D-Ribose [extracellular space] → D-Ribose [periplasm] + flux forward coupling for R_RIBtex [cytosol] + fwd efficiency RIBtex_iso2_enzyme [cytosol] | several | - | ompF [b0929] | -
RIBtex_iso2_REV: Ribose transport via diffusion (extracellular to periplasm) (rev) (iso2) | D-Ribose [periplasm] → D-Ribose [extracellular space] + flux reverse coupling for R_RIBtex [cytosol] + rev efficiency RIBtex_iso2_enzyme [cytosol] | several | - | ompF [b0929] | -
RIBtex_iso3: Ribose transport via diffusion (extracellular to periplasm) (iso3) | D-Ribose [extracellular space] → D-Ribose [periplasm] + flux forward coupling for R_RIBtex [cytosol] + fwd efficiency RIBtex_iso3_enzyme [cytosol] | several | - | ompN [b1377] | -
RIBtex_iso3_REV: Ribose transport via diffusion (extracellular to periplasm) (rev) (iso3) | D-Ribose [periplasm] → D-Ribose [extracellular space] + flux reverse coupling for R_RIBtex [cytosol] + rev efficiency RIBtex_iso3_enzyme [cytosol] | several | - | ompN [b1377] | -
RIBtex_iso4: Ribose transport via diffusion (extracellular to periplasm) (iso4) | D-Ribose [extracellular space] → D-Ribose [periplasm] + flux forward coupling for R_RIBtex [cytosol] + fwd efficiency RIBtex_iso4_enzyme [cytosol] | several | - | ompC [b2215] | -
RIBtex_iso4_REV: Ribose transport via diffusion (extracellular to periplasm) (rev) (iso4) | D-Ribose [periplasm] → D-Ribose [extracellular space] + flux reverse coupling for R_RIBtex [cytosol] + rev efficiency RIBtex_iso4_enzyme [cytosol] | several | - | ompC [b2215] | -
THMtex_iso1: Thiamine transport via diffusion (extracellular to periplasm) (iso1) | Thiamin [extracellular space] → Thiamin [periplasm] + flux forward coupling for R_THMtex [cytosol] + fwd efficiency THMtex_iso1_enzyme [cytosol] | several | - | phoE [b0241] | -
THMtex_iso1_REV: Thiamine transport via diffusion (extracellular to periplasm) (rev) (iso1) | Thiamin [periplasm] → Thiamin [extracellular space] + flux reverse coupling for R_THMtex [cytosol] + rev efficiency THMtex_iso1_enzyme [cytosol] | several | - | phoE [b0241] | -
THMtex_iso2: Thiamine transport via diffusion (extracellular to periplasm) (iso2) | Thiamin [extracellular space] → Thiamin [periplasm] + flux forward coupling for R_THMtex [cytosol] + fwd efficiency THMtex_iso2_enzyme [cytosol] | several | - | ompF [b0929] | -
THMtex_iso2_REV: Thiamine transport via diffusion (extracellular to periplasm) (rev) (iso2) | Thiamin [periplasm] → Thiamin [extracellular space] + flux reverse coupling for R_THMtex [cytosol] + rev efficiency THMtex_iso2_enzyme [cytosol] | several | - | ompF [b0929] | -
THMtex_iso3: Thiamine transport via diffusion (extracellular to periplasm) (iso3) | Thiamin [extracellular space] → Thiamin [periplasm] + flux forward coupling for R_THMtex [cytosol] + fwd efficiency THMtex_iso3_enzyme [cytosol] | several | - | ompN [b1377] | -